Alternate Carbon Metabolism in an organism or community that the file does not name
Subsystem of 1124 (emmaatlls/git_repository_emma), a genome-scale metabolic model of an organism or community that the file does not name. It holds 101 reactions and 95 genes.
The model file names no subsystems; reactions are grouped by the subsystem or pathway that their identifiers have in BiGG, VMH, KEGG or MetaCyc, so a group may be only a fragment of its pathway.

reaction | equation | compartment | EC | gene rule | PMID
13PPDH2: 1,3-propanediol dehydrogenase | 3-Hydroxypropanal + H+ + NADPH ⇌ 1,3-Propanediol + NADP+ | cytosol | - | NDLJNA_02493 | -
A5PISO: Arabinose-5-phosphate isomerase | D-Ribulose 5-phosphate ⇌ D-Arabinose 5-phosphate | cytosol | 5.3.1.13 | NDLJNA_03005 | -
AAMYL: Alpha-amylase | 1,4-alpha-D-glucan → Maltohexaose | cytosol | - | NDLJNA_01272 | -
MLTG4: Maltodextrin glucosidase (maltohexaose) | H2O + Maltohexaose → D-Glucose + Maltopentaose | cytosol | 3.2.1.20 | NDLJNA_04036 | -
XYLI2: Xylose isomerase | D-Glucose ⇌ D-Fructose | cytosol | 5.3.1.5 | NDLJNA_02472 or NDLJNA_03961 | -
HEX7: Hexokinase (D-fructose:ATP) | ATP + D-Fructose → ADP + D-Fructose 6-phosphate + H+ | cytosol | 2.7.1.1, 2.7.1.4 | NDLJNA_03997 | -
F6PP: D-fructose 6-phosphate phosphatase | D-Fructose 6-phosphate + H2O → D-Fructose + Phosphate | cytosol | - | NDLJNA_01933 or NDLJNA_03301 or NDLJNA_04258 | -
MAN6PI: Mannose-6-phosphate isomerase | D-Mannose 6-phosphate ⇌ D-Fructose 6-phosphate | cytosol | 5.3.1.8 | NDLJNA_02939 or NDLJNA_03020 or NDLJNA_03355 | -
MLTG3: Maltodextrin glucosidase (maltopentaose) | H2O + Maltopentaose → D-Glucose + Maltotetraose | cytosol | 3.2.1.20, 3.2.1.74 | NDLJNA_04036 | -
MLTG2: Maltodextrin glucosidase (maltotetraose) | H2O + Maltotetraose → D-Glucose + Maltotriose | cytosol | - | NDLJNA_01887 or NDLJNA_04036 | -
MLTG1: Maltodextrin glucosidase (maltotriose) | H2O + Maltotriose → D-Glucose + Maltose | cytosol | 3.2.1.20 | NDLJNA_01887 or NDLJNA_04036 or NDLJNA_04282 | -
MLTP3: Maltodextrin phosphorylase (maltoheptaose) | Maltoheptaose + Phosphate ⇌ D-Glucose 1-phosphate + Maltohexaose | cytosol | 2.4.1.1 | - | -
PGMT: Phosphoglucomutase | D-Glucose 1-phosphate ⇌ D-Glucose 6-phosphate | cytosol | 5.4.2.2, 5.4.2.5, 5.4.2.8 | NDLJNA_01505 or NDLJNA_01933 or NDLJNA_04435 | -
UGLT: UDPglucose--hexose-1-phosphate uridylyltransferase | Alpha-D-Galactose 1-phosphate + UDPglucose ⇌ D-Glucose 1-phosphate + UDPgalactose | cytosol | 2.7.7.12 | NDLJNA_02162 | -
UDPG4E: UDPglucose 4-epimerase | UDPglucose ⇌ UDPgalactose | cytosol | 5.1.3.2 | NDLJNA_01542 or NDLJNA_02669 or NDLJNA_02966 or NDLJNA_03211 or NDLJNA_03318 | -
MOTS3: Maltooligosyltrehalose synthase (maltohexaose) | Maltohexaose → Maltotetraosyltrehalose | cytosol | - | - | -
MOTH3: Maltooligosyltrehalose trehalohydrolase (maltotetraosyltrehalose) | H2O + Maltotetraosyltrehalose → Maltotetraose + Trehalose | cytosol | - | NDLJNA_01878 | -
TREH: Alpha,alpha-trehalase | H2O + Trehalose → 2 D-Glucose | cytosol | 3.2.1.28 | NDLJNA_02044 | -
AAMYLpp: Alpha-amylase (periplasm) | 1,4-alpha-D-glucan → Maltohexaose | periplasm | - | NDLJNA_01888 | -
AB6PGH: Arbutin 6-phosphate glucohydrolase | Arbutin 6-phosphate + H2O → D-Glucose 6-phosphate + Hydroquinone | cytosol | 3.2.1.86 | NDLJNA_03926 | -
ACM6PH: N-acetylmuramate 6-phosphate hydrolase | N-acetylmuramate 6-phosphate + H2O → N-Acetyl-D-glucosamine 6-phosphate + D-Lactate | cytosol | 4.2.1.126 | NDLJNA_00684 | -
AGDC: N-acetylglucosamine-6-phosphate deacetylase | N-Acetyl-D-glucosamine 6-phosphate + H2O → Acetate + D-Glucosamine 6-phosphate | cytosol | 3.5.1.25 | NDLJNA_01203 | -
G6PDA: Glucosamine-6-phosphate deaminase | D-Glucosamine 6-phosphate + H2O → D-Fructose 6-phosphate + Ammonium | cytosol | 3.5.99.6 | NDLJNA_03832 | -
ALCD19: Alcohol dehydrogenase (glycerol) | D-Glyceraldehyde + H+ + NADH ⇌ Glycerol + NAD+ | cytosol | 1.1.1.21, 1.1.1.72 | NDLJNA_04639 | -
ALCD4: Alcohol dehydrogenase (butanol) | Butanol + NAD+ ⇌ Butanal + H+ + NADH | cytosol | 1.1.1.- | - | -
ALDD19xr: Aldehyde dehydrogenase (phenylacetaldehyde, NAD) | H2O + NAD+ + Phenylacetaldehyde ⇌ 2 H+ + NADH + Phenylacetic acid | cytosol | 1.2.1.39, 1.2.1.5 | NDLJNA_02076 or NDLJNA_04639 | -
ALDD3y: Aldehyde dehydrogenase (propanal, NADP) | H2O + NADP+ + Propanal → 2 H+ + NADPH + Propionate (n-C3:0) | cytosol | - | NDLJNA_02493 or NDLJNA_04639 | -
ACCOAL: Acetate-CoA ligase (ADP-forming) | ATP + CoA + Propionate (n-C3:0) → ADP + Phosphate + Propanoyl-CoA | cytosol | 6.2.1.13 | NDLJNA_04552 | -
MCITS: 2-methylcitrate synthase | H2O + Oxaloacetate + Propanoyl-CoA → 2-Methylcitrate + CoA + H+ | cytosol | 2.3.3.5 | - | -
MCITD: 2-methylcitrate dehydratase | 2-Methylcitrate → Cis-2-Methylaconitate + H2O | cytosol | 4.2.1.79 | - | -
MICITDr: 2-methylisocitrate dehydratase | Cis-2-Methylaconitate + H2O ⇌ Methylisocitrate | cytosol | 4.2.1.99 | NDLJNA_01269 or NDLJNA_03985 | -
MCITL2: Methylisocitrate lyase | Methylisocitrate ⇌ Pyruvate + Succinate | cytosol | 4.1.3.30 | NDLJNA_01530 | -
DDPGALA: 2-dehydro-3-deoxy-6-phosphogalactonate aldolase | 2-Dehydro-3-deoxy-D-galactonate 6-phosphate ⇌ Glyceraldehyde 3-phosphate + Pyruvate | cytosol | 4.1.2.21, 4.1.2.55 | - | -
TGBPA: Tagatose-bisphosphate aldolase | D-Tagatose 1,6-biphosphate ⇌ Dihydroxyacetone phosphate + Glyceraldehyde 3-phosphate | cytosol | 4.1.2.40 | - | -
ALKP: Alkaline phosphatase | Dihydroxyacetone phosphate + H2O → Dihydroxyacetone + Phosphate | cytosol | 3.1.3.1, 3.1.3.2 | NDLJNA_01933 or NDLJNA_04383 | -
G3PD2: Glycerol-3-phosphate dehydrogenase (NADP) | Glycerol 3-phosphate + NADP+ ⇌ Dihydroxyacetone phosphate + H+ + NADPH | cytosol | 1.1.1.94 | NDLJNA_02492 | -
RMPA: Rhamnulose-1-phosphate aldolase | L-Rhamnulose 1-phosphate ⇌ Dihydroxyacetone phosphate + L-Lactaldehyde | cytosol | 4.1.2.19 | - | -
LCADi: Lactaldehyde dehydrogenase | H2O + L-Lactaldehyde + NAD+ → 2 H+ + L-Lactate + NADH | cytosol | 1.2.1.22 | NDLJNA_02076 or NDLJNA_03637 or NDLJNA_04639 | -
LCARS: Lacaldehyde reductase (S-propane-1,2-diol forming) | H+ + L-Lactaldehyde + NADH ⇌ (S)-Propane-1,2-diol + NAD+ | cytosol | 1.1.1.77 | NDLJNA_03637 | -
LCARSyi: Lacaldehyde reductase (S-propane-1,2-diol forming) | H+ + L-Lactaldehyde + NADPH → (S)-Propane-1,2-diol + NADP+ | cytosol | - | NDLJNA_00238 | -
PPAKr: Propionate kinase | ADP + Propanoyl phosphate ⇌ ATP + Propionate (n-C3:0) | cytosol | 2.7.2.15 | NDLJNA_00391 | -
ALTRH: Altronate hydrolase | D-Altronate → 2-Dehydro-3-deoxy-D-gluconate + H2O | cytosol | 4.2.1.7 | NDLJNA_04176 | -
DDGLK: 2-dehydro-3-deoxygluconokinase | 2-Dehydro-3-deoxy-D-gluconate + ATP → 2-Dehydro-3-deoxy-D-gluconate 6-phosphate + ADP + H+ | cytosol | 2.7.1.178, 2.7.1.45 | NDLJNA_04173 | -
ARAI: L-arabinose isomerase | L-Arabinose ⇌ L-Ribulose | cytosol | 5.3.1.4, 5.3.1.5 | NDLJNA_02154 | -
RBK_L1: L-ribulokinase (L-ribulose) | ATP + L-Ribulose → ADP + H+ + L-Ribulose 5-phosphate | cytosol | 2.7.1.16 | NDLJNA_02156 | -
RBP4E: L-ribulose-phosphate 4-epimerase | L-Ribulose 5-phosphate ⇌ D-Xylulose 5-phosphate | cytosol | 5.1.3.4 | NDLJNA_02155 | -
BUTCT: Acetyl-CoA:butyrate-CoA transferase | Acetyl-CoA + Butyrate (n-C4:0) → Acetate + Butanoyl-CoA | cytosol | 2.8.3.8 | NDLJNA_02355 | -
CDGUNPD: 3,5-cyclic-nucleotide phosphodiesterase | Cyclic diguanosine monophosphate + H2O → 5-Phosphoguanylyl(3->5)guanosine + H+ | cytosol | - | NDLJNA_01195 or NDLJNA_01243 or NDLJNA_02616 or NDLJNA_02676 or NDLJNA_03297 or NDLJNA_03427 | -
DHEDAA: 2,4-dihydroxyhept-2-ene-1,7-dioic acid aldolase | 2,4-Dihydroxyhept-2-enedioate → Pyruvate + Succinic semialdehyde | cytosol | 4.1.2.52 | - | -
DRBK: Deoxyribokinase | ATP + Deoxyribose → 2-Deoxy-D-ribose 5-phosphate + ADP + H+ | cytosol | 2.7.1.15 | - | -
DRPA: Deoxyribose-phosphate aldolase | 2-Deoxy-D-ribose 5-phosphate → Acetaldehyde + Glyceraldehyde 3-phosphate | cytosol | 4.1.2.4 | NDLJNA_01617 | -
ALDD2x: Aldehyde dehydrogenase (acetaldehyde, NAD) | Acetaldehyde + H2O + NAD+ → Acetate + 2 H+ + NADH | cytosol | 1.2.1.3, 1.2.1.5 | NDLJNA_01644 or NDLJNA_02076 or NDLJNA_03637 or NDLJNA_03984 or NDLJNA_04639 | -
ALDD2y: Aldehyde dehydrogenase (acetaldehyde, NADP) | Acetaldehyde + H2O + NADP+ → Acetate + 2 H+ + NADPH | cytosol | 1.2.1.-, 1.2.1.4, 1.2.1.5 | NDLJNA_00182 or NDLJNA_02493 or NDLJNA_03820 or NDLJNA_04639 | -
DTARTD: D(-)-tartrate dehydratase | D-tartrate → H2O + Oxaloacetate | cytosol | 4.2.1.81 | NDLJNA_02362 | -
F1PP: D-fructose 1-phosphate phosphatase | D-Fructose 1-phosphate + H2O → D-Fructose + Phosphate | cytosol | - | NDLJNA_01933 or NDLJNA_03301 | -
FFSD: Beta-fructofuranosidase | H2O + Sucrose 6-phosphate → D-Fructose + D-Glucose 6-phosphate | cytosol | 3.2.1.26 | - | -
GALCTD: Galactarate dehydratase | D-Galactarate → 5-Dehydro-4-deoxy-D-glucarate + H2O | cytosol | 4.2.1.42 | - | -
GALCTLO: L-galactonate oxidoreductase | L-Galactonate + NAD+ → H+ + NADH + D-Tagaturonate | cytosol | 1.1.1. | NDLJNA_02764 | -
GUI2: Glucuronate isomerase (D-galacturonate) | D-Galacturonate ⇌ D-Tagaturonate | cytosol | 5.3.1.12 | NDLJNA_04172 | -
TAGURr: Tagaturonate reductase | D-Altronate + NAD+ ⇌ H+ + NADH + D-Tagaturonate | cytosol | 1.1.1.58 | NDLJNA_04175 | -
GALCTND: Galactonate dehydratase | D-Galactonate → 2-Dehydro-3-deoxy-D-galactonate + H2O | cytosol | 4.2.1.140, 4.2.1.6 | - | -
DDGALK: 2-dehydro-3-deoxygalactonokinase | 2-Dehydro-3-deoxy-D-galactonate + ATP → 2-Dehydro-3-deoxy-D-galactonate 6-phosphate + ADP + H+ | cytosol | 2.7.1.178, 2.7.1.58 | - | -
GALS3: A-galactosidase (melibiose) | H2O + Melibiose → D-Galactose + D-Glucose | cytosol | 3.2.1.22 | NDLJNA_01145 or NDLJNA_04036 | -
GALKr: Galactokinase | ATP + D-Galactose ⇌ ADP + Alpha-D-Galactose 1-phosphate + H+ | cytosol | 2.7.1.6 | NDLJNA_02161 | -
GNP: Phosphogluconate phosphatase | 6-Phospho-D-gluconate + H2O → D-Gluconate + Phosphate | cytosol | - | NDLJNA_01933 or NDLJNA_04304 | -
5DKGR: 5-keto-D-gluconate 5-reductase | D-Gluconate + NAD+ ⇌ 5-Dehydro-D-gluconate + H+ + NADH | cytosol | - | NDLJNA_04171 | -
5DGLCNR: 5-dehydro-D-gluconate reductase | 5-Dehydro-D-gluconate + H+ + NADPH → D-Gluconate + NADP+ | cytosol | 1.1.1.69 | NDLJNA_04171 | -
IDOND: L-idonate 5-dehydrogenase | 5-Dehydro-D-gluconate + H+ + NADH ⇌ L-Idonate + NAD+ | cytosol | 1.1.1.264, 1.1.1.366 | - | -
HPYRP: 3-phosphohydroxypyruvate phosphatase | 3-Phosphohydroxypyruvate + H2O → Hydroxypyruvate + Phosphate | cytosol | - | NDLJNA_00813 | -
HPYRRx: Hydroxypyruvate reductase (NADH) | H+ + Hydroxypyruvate + NADH → (R)-Glycerate + NAD+ | cytosol | 1.1.1.26, 1.1.1.29, 1.1.1.81 | NDLJNA_00748 or NDLJNA_01312 | -
HXCT: Acetyl-CoA:hexanoate-CoA transferase | Acetyl-CoA + Hexanoate (n-C6:0) → Acetate + Hexanoyl-CoA (n-C6:0CoA) | cytosol | 2.8.3.8 | NDLJNA_02355 | -
INOSR: Ketoinositol reductase | 2-Inosose + H+ + NADPH → Myo-Inositol + NADP+ | cytosol | - | NDLJNA_02770 or NDLJNA_04522 | -
INOSTO: Myo-Inositol:oxygen oxidoreductase | Myo-Inositol + O2 ⇌ D-Glucuronate + H2O + H+ | cytosol | 1.13.99.1 | NDLJNA_04007 | -
GUI1: Glucuronate isomerase (D-glucuronate) | D-Glucuronate ⇌ D-Fructuronate | cytosol | 5.3.1.12 | NDLJNA_04172 | -
MANAO: Mannonate oxidoreductase | D-Mannonate + NAD+ ⇌ D-Fructuronate + H+ + NADH | cytosol | 1.1.1.57 | - | -
LACZ: B-galactosidase | H2O + Lactose → D-Galactose + D-Glucose | cytosol | 3.2.1.108, 3.2.1.23 | NDLJNA_00243 or NDLJNA_01148 or NDLJNA_04008 | -
LACZpp: B-galactosidase | H2O + Lactose → D-Galactose + D-Glucose | periplasm | 3.2.1.108, 3.2.1.23 | NDLJNA_00385 or NDLJNA_00995 | -
LYXI: Lyxose isomerase | L-Lyxose → L-Xylulose | cytosol | 5.3.1.- | - | -
XYLK2: L-xylulokinase | ATP + L-Xylulose → ADP + H+ + L-Xylulose 5-phosphate | cytosol | 2.7.1.53 | NDLJNA_02156 | -
X5PL3E: L-xylulose 5-phosphate 3-epimerase | L-Xylulose 5-phosphate → L-Ribulose 5-phosphate | cytosol | 5.-.-.-, 5.1.3.22 | - | -
MBCOAi: 3-Methylbutanoyl-CoA:(acceptor) 2,3-oxidoreductase | FAD + Isovaleryl-CoA ⇌ 3-Methylbut-2-enoyl-CoA + FADH2 | cytosol | 1.3.8.4, 1.3.8.7, 1.3.99.10 | - | -
MLTG5: Maltodextrin glucosidase (maltoheptaose) | H2O + Maltoheptaose → D-Glucose + Maltohexaose | cytosol | 3.2.1.20 | NDLJNA_04036 | -
MMM: Methylmalonyl-CoA mutase | Succinyl-CoA → (S)-Methylmalonyl-CoA | cytosol | - | NDLJNA_03274 | -
MMCD: Methylmalonyl-CoA decarboxylase | H+ + (S)-Methylmalonyl-CoA → CO2 + Propanoyl-CoA | cytosol | 4.1.1.41, 4.1.1.9 | - | -
MME: Methylmalonyl-CoA epimerase | (R)-Methylmalonyl-CoA ⇌ (S)-Methylmalonyl-CoA | cytosol | 5.1.99.1 | NDLJNA_02599 | -
MMM2: Methylmalonyl-CoA mutase | Succinyl-CoA → (R)-Methylmalonyl-CoA | cytosol | 5.4.99.2 | NDLJNA_00877 or NDLJNA_03274 | -
MNNH: D-mannonate hydrolyase | D-Mannonate → 2-Dehydro-3-deoxy-D-gluconate + H2O | cytosol | 4.2.1.8 | NDLJNA_04244 | -
PFK_2: Phosphofructokinase | ATP + D-Tagatose 6-phosphate → ADP + H+ + D-Tagatose 1,6-biphosphate | cytosol | 2.7.1.11, 2.7.1.144, 2.7.1.56 | NDLJNA_02463 or NDLJNA_03794 | -
PGLYCP: Phosphoglycolate phosphatase | 2-Phosphoglycolate + H2O → Glycolate + Phosphate | cytosol | 3.1.3.18 | NDLJNA_01891 or NDLJNA_01933 or NDLJNA_02382 | -
PMANM: Phosphomannomutase | D-Mannose 1-phosphate ⇌ D-Mannose 6-phosphate | cytosol | 5.4.2.8 | NDLJNA_03165 or NDLJNA_03894 | -
MN6PP: Mannose 6-phosphate phosphatase | H2O + D-Mannose 6-phosphate → D-Mannose + Phosphate | cytosol | - | NDLJNA_03301 or NDLJNA_04258 | -
HEX4: Hexokinase (D-mannose:ATP) | ATP + D-Mannose → ADP + H+ + D-Mannose 6-phosphate | cytosol | 2.7.1.1, 2.7.1.7 | NDLJNA_03536 | -
PPDOy: Propane-1,2-diol:NADP+ 1-oxidoreductase | H+ + D-Lactaldehyde + NADPH → (R)-Propane-1,2-diol + NADP+ | cytosol | 1.1.1 | NDLJNA_00238 | -
R5PP: Ribose 5-phosphate phosphatase | H2O + Alpha-D-Ribose 5-phosphate → Phosphate + D-Ribose | cytosol | - | NDLJNA_01933 or NDLJNA_03301 | -
RMI: L-rhamnose isomerase | L-Rhamnose ⇌ L-Rhamnulose | cytosol | 5.3.1.14 | NDLJNA_04215 | -
RMK: Rhamnulokinase | ATP + L-Rhamnulose → ADP + H+ + L-Rhamnulose 1-phosphate | cytosol | 2.7.1.5 | NDLJNA_04216 | -
SUCR: Sucrose hydrolyzing enzyme | H2O + Sucrose → D-Fructose + D-Glucose | cytosol | 2.4.1.10, 2.4.1.4, 2.4.1.9, 3.2.1.10, 3.2.1.20, 3.2.1.26, 3.2.1.48 | - | -
TRE6PH: Trehalose-6-phosphate hydrolase | H2O + Alpha,alpha'-Trehalose 6-phosphate → D-Glucose 6-phosphate + D-Glucose | cytosol | 3.2.1.122, 3.2.1.93 | NDLJNA_00578 | -
VCOAD: Acyl-CoA dehydrogenase (pentanoyl-CoA) | FAD + Pentanoyl-CoA ⇌ FADH2 + Pent-2-enoyl-CoA | cytosol | - | NDLJNA_02831 | -
XYLI1: Xylose isomerase | D-Xylose ⇌ D-Xylulose | cytosol | 5.3.1.5 | NDLJNA_02472 or NDLJNA_03961 | -
XYLK: Xylulokinase | ATP + D-Xylulose → ADP + H+ + D-Xylulose 5-phosphate | cytosol | 2.7.1.17 | NDLJNA_02156 or NDLJNA_02471 or NDLJNA_03960 or NDLJNA_04139 | -

Genes: NDLJNA_02493, NDLJNA_04171, NDLJNA_03005, NDLJNA_01272, NDLJNA_01888, NDLJNA_03926, NDLJNA_04552, NDLJNA_00684, NDLJNA_01203, NDLJNA_04639, NDLJNA_02076, NDLJNA_01644, NDLJNA_03637, NDLJNA_03984, NDLJNA_00182, NDLJNA_03820, NDLJNA_01933, NDLJNA_04383, NDLJNA_04176, NDLJNA_02154, NDLJNA_02355, NDLJNA_01195, NDLJNA_01243, NDLJNA_02616, NDLJNA_02676, NDLJNA_03297, NDLJNA_03427, NDLJNA_04173, NDLJNA_01617, NDLJNA_02362, NDLJNA_03301, NDLJNA_04258, NDLJNA_02492, NDLJNA_03832, NDLJNA_02764, NDLJNA_02161, NDLJNA_01145, NDLJNA_04036, NDLJNA_04304, NDLJNA_04172, NDLJNA_03536, NDLJNA_03997, NDLJNA_00813, NDLJNA_00748, NDLJNA_01312, NDLJNA_02770, NDLJNA_04522, NDLJNA_04007, NDLJNA_00243, NDLJNA_01148, NDLJNA_04008, NDLJNA_00385, NDLJNA_00995, NDLJNA_00238, NDLJNA_02939, NDLJNA_03020, NDLJNA_03355, NDLJNA_01530, NDLJNA_01269, NDLJNA_03985, NDLJNA_01887, NDLJNA_04282, NDLJNA_02599, NDLJNA_03274, NDLJNA_00877, NDLJNA_04244, NDLJNA_01878, NDLJNA_02463, NDLJNA_03794, NDLJNA_01891, NDLJNA_02382, NDLJNA_01505, NDLJNA_04435, NDLJNA_03165, NDLJNA_03894, NDLJNA_00391, NDLJNA_02156, NDLJNA_02155, NDLJNA_04215, NDLJNA_04216, NDLJNA_04175, NDLJNA_00578, NDLJNA_02044, NDLJNA_01542, NDLJNA_02669, NDLJNA_02966, NDLJNA_03211, NDLJNA_03318, NDLJNA_02162, NDLJNA_02831, NDLJNA_02472, NDLJNA_03961, NDLJNA_02471, NDLJNA_03960, NDLJNA_04139